Vitamin B12 metabolism in Campylobacter coli 317 04
Subsystem of AGORA2 Campylobacter coli 317 04, a genome-scale metabolic model of Campylobacter coli 317 04, version 2.01. It holds 11 reactions and 2 genes.

1. adenosylcobinamide amidohydrolase (ADCOBASr), EC 3.5.1.90
   adenosyl-cobyric acid + 1-Aminopropan-2-ol <-> Adenosyl cobinamide + H2O  (cytosol)
   Genes: WP_002825815.1

2. Adenosyl cobinamide kinase (ADOCBIK), EC 2.7.1.156
   Adenosyl cobinamide + ATP -> Adenosyl cobinamide phosphate + ADP + H+  (cytosol)

3. Adenosyl cobinamide phosphate guanyltransferase (ACBIPGT), EC 2.7.1.156
   Adenosyl cobinamide phosphate + GTP + H+ -> Adenosine-GDP-cobinamide + Diphosphate  (cytosol)

4. Adenosylcobalamin 5-phosphate synthase (ADOCBLS), EC 3.1.3.73
   Adenosine-GDP-cobinamide + N1-(alpha-D-ribosyl)-5,6-dimethylbenzimidazole -> Adenosylcobalamin + GMP + H+  (cytosol)

5. Cobinamide adenyltransferase (CBIAT), EC 2.5.1.17
   ATP + Cobinamide + H+ <-> Adenosyl cobinamide + triphosphate(5-)  (cytosol)

6. Oxygen Independent coproporphyrinogen-III oxidase (CPPPGO2), EC 1.3.99.22
   2 S-Adenosyl-L-methionine + Coproporphyrinogen III -> 2 CO2 + 2 5-Deoxyadenosine + 2 L-methionine + Protoporphyrinogen IX  (cytosol)
   Genes: CCO71_RS03980

7. protoporphyrinogen oxidase (anaerobic) (PPPGO3), EC 1.3.3.4
   3 Fumarate + Protoporphyrinogen IX -> Protoporphyrin + 3 Succinate  (cytosol)

8. alpha-ribazole 5-phosphate phosphatase (RZ5PP), EC 3.1.3.-
   N1-(5-Phospho-alpha-D-ribosyl)-5,6-dimethylbenzimidazole + H2O -> phosphate + N1-(alpha-D-ribosyl)-5,6-dimethylbenzimidazole  (cytosol)

9. uroporphyrinogen methyltransferase (UPP3MT), EC 2.1.1.107
   2 S-Adenosyl-L-methionine + Uroporphyrinogen III -> 2 S-Adenosyl-L-homocysteine + dihydrosirohydrochlorin + H+  (cytosol)

10. sirohydrochlorin dehydrogenase (NAD) (SHCHD2), EC 1.3.1.76, 2.1.1.107
   dihydrosirohydrochlorin + NAD+ -> H+ + NADH + sirohydrochlorin  (cytosol)

11. sirohydrochlorin ferrochelatase (SHCHF), EC 2.1.1.107, 1.3.1.76, 4.99.1.4
   Fe2+ + sirohydrochlorin -> 3 H+ + Siroheme  (cytosol)